One subsystem of Automatically generated model for Zebrafish-Liver-het - Zebrafish-Liver-het (SimonLammmm/ad-pd-retinoid), a genome-scale metabolic model of an organism or community that the file does not name: 22 reactions.
The model file names no subsystems; reactions are grouped by the subsystem or pathway that their identifiers have in BiGG, VMH, KEGG or MetaCyc, so a group may be only a fragment of its pathway.

1. ATP:UDP phosphotransferase [nuclear membrane], EC 2.7.4.6
   ATP + UDP ⇌ ADP + UTP  (cytoplasm)

2. UTP:cytidine 5'-phosphotransferase [cytosol], EC 2.7.1.48
   UTP + Cytidine → UDP + CMP  (cytoplasm)

3. Uridine triphosphate pyrophosphohydrolase [cytosol], EC 3.6.1.19
   H2O + UTP → Diphosphate + UMP  (cytoplasm)

4. ATP:UDP phosphotransferase [mitochondrial inner membrane], EC 2.7.4.6
   ATP + UDP ⇌ ADP + UTP  (mitochondrial matrix)

5. GTP:cytidine 5'-phosphotransferase [cytosol], EC 2.7.1.48
   GTP + Cytidine → GDP + CMP  (cytoplasm)

6. CTP phosphohydrolase [plasma membrane], EC 3.6.1.5
   H2O + CTP → Phosphate + CDP  (extracellular space)

7. CDP phosphohydrolase [plasma membrane], EC 3.6.1.5
   H2O + CDP → Phosphate + CMP  (extracellular space)

8. ATP:CDP phosphotransferase [nuclear membrane], EC 2.7.4.6
   ATP + CDP ⇌ ADP + CTP  (cytoplasm)

9. ATP:CDP phosphotransferase [mitochondrial inner membrane], EC 2.7.4.6
   ATP + CDP ⇌ ADP + CTP  (mitochondrial matrix)

10. ITP:uridine 5'-phosphotransferase [cytosol], EC 2.7.1.48
   ITP + Uridine → IDP + UMP  (cytoplasm)

11. ATP:thymidine 5'-phosphotransferase [mitochondria], EC 2.7.1.21
   ATP + Thymidine → ADP + DTMP  (mitochondrial matrix)

12. (S)-dihydroorotate:quinone oxidoreductase [cytosol], EC 1.3.5.2
   (S)-Dihydroorotate [cytoplasm] + Ubiquinone [mitochondrial matrix] → Orotate [cytoplasm] + Ubiquinol [mitochondrial matrix]

13. ATP:dTDP phosphotransferase [nuclear membrane], EC 2.7.4.6
   ATP + DTDP ⇌ ADP + DTTP  (cytoplasm)

14. ATP:dTDP phosphotransferase [mitochondrial inner membrane], EC 2.7.4.6
   ATP + DTDP ⇌ ADP + DTTP  (mitochondrial matrix)

15. dTTP nucleotidohydrolase [plasma membrane], EC 3.6.1.5
   H2O + DTTP → Phosphate + DTDP  (extracellular space)

16. dTDP phosphohydrolase [plasma membrane], EC 3.6.1.5
   H2O + DTDP → Phosphate + DTMP  (extracellular space)

17. Thymidylate 5'-phosphohydrolase [plasma membrane], EC 3.1.3.5
   H2O + DTMP → Phosphate + Thymidine  (extracellular space)

18. ATP:deoxyuridine 5'-phosphotransferase [mitochondria], EC 2.7.1.21
   ATP + Deoxyuridine → ADP + DUMP  (mitochondrial matrix)

19. ATP:dCDP phosphotransferase [nuclear membrane], EC 2.7.4.6
   ATP + DCDP ⇌ ADP + DCTP  (cytoplasm)

20. ATP:dCDP phosphotransferase [mitochondrial inner membrane], EC 2.7.4.6
   ATP + DCDP ⇌ ADP + DCTP  (mitochondrial matrix)

21. ATP:dUDP phosphotransferase [nuclear membrane], EC 2.7.4.6
   ATP + DUDP ⇌ ADP + DUTP  (cytoplasm)

22. ATP:dUDP phosphotransferase [mitochondrial inner membrane], EC 2.7.4.6
   ATP + DUDP ⇌ ADP + DUTP  (mitochondrial matrix)

Subsystem: Pyrimidine metabolism